Cardiolipin Biosynthesis CL(i-12:0/a-25:0/a-17:0/a-25:0) (SMP0050796, PW051704)

Organism: Homo sapiens
Category: Disease

Description:
Cardiolipin (CL) is an important component of the inner mitochondrial membrane where it constitutes about 20% of the total lipid composition. It is essential for the optimal function of numerous enzymes that are involved in mitochondrial energy metabolism. (Wikipedia) Cardiolipin biosynthesis occurs mainly in the mitochondria, but there also exists an alternative synthesis route for CDP-diacylglycerol that takes place in the endoplasmic reticulum. This second route may supplement this pathway. All membrane-localized enzymes are coloured dark green in the image. First, dihydroxyacetone phosphate (or glycerone phosphate) from glycolysis is used by the cytosolic enzyme glycerol-3-phosphate dehydrogenase [NAD(+)] to synthesize sn-glycerol 3-phosphate. Second, the mitochondrial outer membrane enzyme glycerol-3-phosphate acyltransferase esterifies an acyl-group to the sn-1 position of sn-glycerol 3-phosphate to form 1-acyl-sn-glycerol 3-phosphate (lysophosphatidic acid or LPA). Third, the enzyme 1-acyl-sn-glycerol-3-phosphate acyltransferase converts LPA into phosphatidic acid (PA or 1,2-diacyl-sn-glycerol 3-phosphate) by esterifying an acyl-group to the sn-2 position of the glycerol backbone. PA is then transferred to the inner mitochondrial membrane to continue cardiolipin synthesis. Fourth, magnesium-dependent phosphatidate cytidylyltransferase catalyzes the conversion of PA into CDP-diacylglycerol. Fifth, CDP-diacylglycerol--glycerol-3-phosphate 3-phosphatidyltransferase synthesizes phosphatidylglycerophosphate (PGP). Sixth, phosphatidylglycerophosphatase and protein-tyrosine phosphatase dephosphorylates PGP to form phosphatidylglycerol (PG). Last, cardiolipin synthase catalyzes the synthesis of cardiolipin by transferring a phosphatidyl group from a second CDP-diacylglycerol to PG. It requires a divalent metal cation cofactor. Newly synthesized cardiolipins undergo remodeling, a process carried out by the enzyme tafazzin. A mutated tafazzin gene disrupts this post-synthetic remodeling and causes Barth syndrome (BTHS), an X-linked human disease (PMID: 16973164). BTHS patients seem to lack acyl specificity and consequently, many potential cardiolipin species can exist (PMID: 16226238).

Proteins:
Phosphatidate cytidylyltransferase 2 (CDS2, O95674); Cardiolipin synthase (CRLS1, Q9UJA2); CDP-diacylglycerol--glycerol-3-phosphate 3-phosphatidyltransferase, mitochondrial (PGS1, Q32NB8); Glycerol-3-phosphate acyltransferase 1, mitochondrial (GPAM, Q9HCL2); Glycerol-3-phosphate dehydrogenase [NAD(+)], cytoplasmic (GPD1, P21695); Phosphatidylglycerophosphatase and protein-tyrosine phosphatase 1 (PTPMT1, Q8WUK0); 1-acyl-sn-glycerol-3-phosphate acyltransferase epsilon (AGPAT5, Q9NUQ2)

Metabolites:
Anteisopentacosanoyl-CoA; CDP-DG(a-17:0/a-25:0); CDP-DG(i-12:0/a-25:0); CL(i-12:0/a-25:0/a-17:0/a-25:0); Coenzyme A; Cytidine monophosphate; Cytidine triphosphate; Dihydroxyacetone phosphate; Glycerol 3-phosphate; Hydrogen Ion; Isododecanoyl-CoA; LPA(i-12:0/0:0); NAD; NADH; PA(i-12:0/a-25:0); PG(i-12:0/a-25:0); PGP(i-12:0/a-25:0); Phosphate; Pyrophosphate; Water

Reactions and transport:
1. NADH + Dihydroxyacetone phosphate + Hydrogen Ion => NAD + Glycerol 3-phosphate; enzyme: Glycerol-3-phosphate dehydrogenase [NAD(+)], cytoplasmic (GPD1)
2. Isododecanoyl-CoA + Glycerol 3-phosphate => Coenzyme A + LPA(i-12:0/0:0); enzyme: Glycerol-3-phosphate acyltransferase 1, mitochondrial (GPAM)
3. LPA(i-12:0/0:0) + Anteisopentacosanoyl-CoA => Coenzyme A + PA(i-12:0/a-25:0); enzyme: 1-acyl-sn-glycerol-3-phosphate acyltransferase epsilon (AGPAT5)
4. PA(i-12:0/a-25:0) + Cytidine triphosphate => CDP-DG(i-12:0/a-25:0) + Pyrophosphate; enzyme: Phosphatidate cytidylyltransferase 2 (CDS2); EC 2.7.7.41
5. CDP-DG(i-12:0/a-25:0) + Glycerol 3-phosphate => Cytidine monophosphate + PGP(i-12:0/a-25:0); enzyme: CDP-diacylglycerol--glycerol-3-phosphate 3-phosphatidyltransferase, mitochondrial (PGS1); EC 2.7.8.5
6. Water + PGP(i-12:0/a-25:0) => PG(i-12:0/a-25:0) + Phosphate; enzyme: Phosphatidylglycerophosphatase and protein-tyrosine phosphatase 1 (PTPMT1)
7. PG(i-12:0/a-25:0) + CDP-DG(a-17:0/a-25:0) => Cytidine monophosphate + CL(i-12:0/a-25:0/a-17:0/a-25:0); enzyme: Cardiolipin synthase (CRLS1)

Linked pathways:
Glycolysis via Dihydroxyacetone phosphate

References:
PMID 16678169, PMID 21173190, PMID 22409430, PMID 18238778, PMID 16460752, PMID 24549054, PMID 7772607, PMID 14702039, PMID 17974005